Tropheryma_whipplei_str._Twist_SEED_model (yw595/SEED): Exchange and demand reactions
Organism: Tropheryma whipplei str. Twist
48 reactions.

Boundary reactions, extracellular, both ways: Mg_Mg; BIOT; D-Mannose; ala-L-Thr-L; Urea; Thiamin; Na+_Na; H+; met-L-ala-L; Zn2+; L-Isoleucine; meso-2,6-Diaminopimelate; Gly-Leu; Co2+; Gly-Gln; L-Leucine; Ca2+; Ala-Leu; H2O; O2; ala-L-glu-L; Cu2+; Cd2+; gly-asp-L; L-Arginine; Gly-Cys; gly-pro-L; CO2; Sulfate; L-alanylglycine; K+; Ala-His; Gly-Phe; L-Valine; Cl-; ala-L-asp-L; Gly-Tyr; Phosphate; gly-glu-L; L-Tryptophan; gly-asn-L; fe3; Fe2+; Mn2+; Cys-Gly; Ala-Gln; Gly-Met.

Boundary reactions, cytosol, both ways: Biomass.